Unassigned in Escherichia coli KTE98
Subsystem of AGORA2 Escherichia coli KTE98, a genome-scale metabolic model of Escherichia coli KTE98, version 2.01. It holds 5 reactions and 8 genes.

- ATP + H+ + Propionate => Propinol adenylate + Diphosphate in the cytosol. Propanoate:CoA ligase (AMP-forming) irreversible, encoded by A1WI_RS23205 or WP_000078212.1.
- Propinol adenylate + CoA <=> AMP + H+ + Propanoyl-CoA in the cytosol. Propinol Adenylate:Coa Ligase (AMP-Forming) Ec:6.2.1.17 Ec:6.2.1.1, encoded by WP_000078212.1 or A1WI_RS23205.
- ATP + D-glycerate => 3-Phospho-D-glycerate + ADP + H+ in the cytosol. ATP:(R)-Glycerate 3-Phosphotransferase Ec:2.7.1.31, encoded by (WP_001330611.1 or A1WI_RS01480) or (WP_001302086.1 or A1WI_RS10900 or A1WI_RS05880).
- Isocitrate + NADP+ <=> oxalatosuccinate(3-) + H+ + NADPH in the cytosol. Isocitrate:NADP+ Oxidoreductase (Decarboxylating) Ec:1.1.1.42, encoded by A1WI_RS08280.
- oxalatosuccinate(3-) + H+ => 2-Oxoglutarate + CO2 in the cytosol. Oxalosuccinate:NADP+ Oxidoreductase (Decarboxylating) Ec:1.1.1.42, encoded by A1WI_RS08280.

Genes: A1WI_RS08280, WP_000078212.1, A1WI_RS23205, WP_001330611.1, A1WI_RS01480, WP_001302086.1, A1WI_RS10900, A1WI_RS05880